Amino sugar and nucleotide sugar metabolism - Mesorhizobium sp. INR15
KEGG pathway meir00520
Organism: Mesorhizobium sp. INR15 (Prokaryotes > Bacteria > Alphaproteobacteria > Hyphomicrobiales)
The steps and any description are KEGG's general ones. This genome's genes are matched to them by orthology.
Only part of this genome's gene assignments is listed here.
Class: Metabolism > Glycan biosynthesis and metabolism

[UDP-MurNAc biosynthesis, Fru-6P => UDP-MurNAc (module M00995, complete in this genome)]
1. D-Fructose 6-phosphate => D-Glucosamine 6-phosphate. Reaction R00768.
2. D-Glucosamine 6-phosphate <=> alpha-D-Glucosamine 1-phosphate. Reaction R02060.
3. alpha-D-Glucosamine 1-phosphate => N-Acetyl-alpha-D-glucosamine 1-phosphate. Acetyl-CoA + alpha-D-Glucosamine 1-phosphate <=> CoA + N-Acetyl-alpha-D-glucosamine 1-phosphate (R05332, EC 2.3.1.157). Catalysed by bifunctional UDP-N-acetylglucosamine pyrophosphorylase / glucosamine-1-phosphate N-acetyltransferase: glmU (GA829_20260).
4. N-Acetyl-alpha-D-glucosamine 1-phosphate => UDP-N-acetyl-alpha-D-glucosamine. UTP + N-Acetyl-alpha-D-glucosamine 1-phosphate <=> Diphosphate + UDP-N-acetyl-alpha-D-glucosamine (R00416, EC 2.7.7.23). Catalysed by bifunctional UDP-N-acetylglucosamine pyrophosphorylase / glucosamine-1-phosphate N-acetyltransferase: glmU.
5. UDP-N-acetyl-alpha-D-glucosamine => UDP-N-acetyl-3-(1-carboxyvinyl)-D-glucosamine. Phosphoenolpyruvate + UDP-N-acetyl-alpha-D-glucosamine <=> UDP-N-acetyl-3-(1-carboxyvinyl)-D-glucosamine + Orthophosphate (R00660, EC 2.5.1.7). Catalysed by UDP-N-acetylglucosamine 1-carboxyvinyltransferase: murA (GA829_31755).
6. UDP-N-acetyl-3-(1-carboxyvinyl)-D-glucosamine => UDP-N-acetylmuramate. Reaction R03191 or R03192.

[UDP-Glc biosynthesis, Glc => UDP-Glc (module M00549, complete in this genome)]
1. alpha-D-Glucose => alpha-D-Glucose 6-phosphate. Polyphosphate + alpha-D-Glucose <=> Polyphosphate + alpha-D-Glucose 6-phosphate (R02189, EC 2.7.1.63). Catalysed by polyphosphate glucokinase: GA829_05945.
2. alpha-D-Glucose 6-phosphate <=> D-Glucose 1-phosphate. D-Glucose 1-phosphate <=> alpha-D-Glucose 6-phosphate (R00959, EC 5.4.2.2). Catalysed by phosphoglucomutase: GA829_27755.
3. D-Glucose 1-phosphate <=> UDP-glucose. Reaction R00289.

[Further reactions]
* UDP-glucose <=> UDP-alpha-D-galactose (R00291, EC 5.1.3.2). Catalysed by UDP-glucose 4-epimerase: galE (GA829_32140).
* N-Acetyl-D-glucosamine 6-phosphate => D-Glucosamine 6-phosphate. N-Acetyl-D-glucosamine 6-phosphate + H2O <=> D-Glucosamine 6-phosphate + Acetate (R02059, EC 3.5.1.25). Catalysed by N-acetylglucosamine-6-phosphate deacetylase: nagA (GA829_03940).
* D-Glucosamine => D-Glucosamine 6-phosphate. ATP + D-Glucosamine <=> ADP + D-Glucosamine 6-phosphate (R01961, EC 2.7.1.8). Catalysed by glucosamine kinase: GA829_03925.
* D-Glucose 1-phosphate <=> ADP-glucose. ATP + D-Glucose 1-phosphate <=> Diphosphate + ADP-glucose (R00948, EC 2.7.7.27). Catalysed by glucose-1-phosphate adenylyltransferase: glgC (GA829_27765).

[Modules complete in this genome]
* UDP-Glc biosynthesis, Glc => UDP-Glc (M00549)
* UDP-GlcNAc biosynthesis, prokaryotes, Fru-6P => UDP-GlcNAc (M00909)
* UDP-MurNAc biosynthesis, Fru-6P => UDP-MurNAc (M00995)
* UDP-Galf biosynthesis, UDP-Glc => UDP-Galf (M01004)
